# Fatty acid metabolism - Streptomyces fungicidicus
KEGG pathway sfug01212
Organism: Streptomyces fungicidicus (Prokaryotes > Bacteria > Actinomycetota > Streptomyces)
Derived from the reference map by orthology, which does not show that the pathway is active here.
Only part of this genome's gene assignments is listed here.
Class: Pathway map

[beta-Oxidation (module M00087, complete in this genome)]
Step 1: Palmitoyl-CoA => trans-Hexadec-2-enoyl-CoA. Palmitoyl-CoA + FAD <=> trans-Hexadec-2-enoyl-CoA + FADH2 (R01279, EC 1.3.8.7, 1.3.8.8). Catalysed by acyl-CoA dehydrogenase: CNQ36_07145, CNQ36_25200; long-chain-acyl-CoA dehydrogenase: CNQ36_01155, CNQ36_12595.
Step 2: trans-Hexadec-2-enoyl-CoA <=> (S)-3-Hydroxyhexadecanoyl-CoA. (S)-3-Hydroxyhexadecanoyl-CoA <=> trans-Hexadec-2-enoyl-CoA + H2O (R04738, EC 4.2.1.17). Catalysed by enoyl-CoA hydratase: CNQ36_24895; 3-hydroxyacyl-CoA dehydrogenase / enoyl-CoA hydratase / 3-hydroxybutyryl-CoA epimerase: CNQ36_01145, CNQ36_30880.
Step 3: (S)-3-Hydroxyhexadecanoyl-CoA <=> 3-Oxopalmitoyl-CoA. (S)-3-Hydroxyhexadecanoyl-CoA + NAD+ <=> 3-Oxopalmitoyl-CoA + NADH + H+ (R04737, EC 1.1.1.35). Catalysed by 3-hydroxyacyl-CoA dehydrogenase / enoyl-CoA hydratase / 3-hydroxybutyryl-CoA epimerase: CNQ36_01145, CNQ36_30880.
Step 4: 3-Oxopalmitoyl-CoA <=> Tetradecanoyl-CoA + Acetyl-CoA. Tetradecanoyl-CoA + Acetyl-CoA <=> CoA + 3-Oxopalmitoyl-CoA (R03991, EC 2.3.1.16). Catalysed by acetyl-CoA acyltransferase: CNQ36_25505.
Step 5: Tetradecanoyl-CoA => trans-Tetradec-2-enoyl-CoA. Tetradecanoyl-CoA + FAD <=> trans-Tetradec-2-enoyl-CoA + FADH2 (R03990, EC 1.3.8.7, 1.3.8.8). Catalysed by acyl-CoA dehydrogenase: CNQ36_07145, CNQ36_25200; long-chain-acyl-CoA dehydrogenase: CNQ36_01155, CNQ36_12595.
Step 6: trans-Tetradec-2-enoyl-CoA <=> (S)-3-Hydroxytetradecanoyl-CoA. (S)-3-Hydroxytetradecanoyl-CoA <=> trans-Tetradec-2-enoyl-CoA + H2O (R04740, EC 4.2.1.17). Catalysed by enoyl-CoA hydratase: CNQ36_24895; 3-hydroxyacyl-CoA dehydrogenase / enoyl-CoA hydratase / 3-hydroxybutyryl-CoA epimerase: CNQ36_01145, CNQ36_30880.
Step 7: (S)-3-Hydroxytetradecanoyl-CoA <=> 3-Oxotetradecanoyl-CoA. (S)-3-Hydroxytetradecanoyl-CoA + NAD+ <=> 3-Oxotetradecanoyl-CoA + NADH (R04739, EC 1.1.1.35). Catalysed by 3-hydroxyacyl-CoA dehydrogenase / enoyl-CoA hydratase / 3-hydroxybutyryl-CoA epimerase: CNQ36_01145, CNQ36_30880.
Step 8: 3-Oxotetradecanoyl-CoA <=> Lauroyl-CoA + Acetyl-CoA. Lauroyl-CoA + Acetyl-CoA <=> CoA + 3-Oxotetradecanoyl-CoA (R03858, EC 2.3.1.16). Catalysed by acetyl-CoA acyltransferase: CNQ36_25505.
Step 9: Lauroyl-CoA => 2-trans-Dodecenoyl-CoA. Lauroyl-CoA + FAD <=> 2-trans-Dodecenoyl-CoA + FADH2 (R03857, EC 1.3.8.7, 1.3.8.8). Catalysed by acyl-CoA dehydrogenase: CNQ36_07145, CNQ36_25200; long-chain-acyl-CoA dehydrogenase: CNQ36_01155, CNQ36_12595.
Step 10: 2-trans-Dodecenoyl-CoA <=> (S)-3-Hydroxydodecanoyl-CoA. (S)-3-Hydroxydodecanoyl-CoA <=> 2-trans-Dodecenoyl-CoA + H2O (R04170, EC 4.2.1.17). Catalysed by enoyl-CoA hydratase: CNQ36_24895; 3-hydroxyacyl-CoA dehydrogenase / enoyl-CoA hydratase / 3-hydroxybutyryl-CoA epimerase: CNQ36_01145, CNQ36_30880.
Step 11: (S)-3-Hydroxydodecanoyl-CoA <=> 3-Oxododecanoyl-CoA. (S)-3-Hydroxydodecanoyl-CoA + NAD+ <=> 3-Oxododecanoyl-CoA + NADH + H+ (R04741, EC 1.1.1.35). Catalysed by 3-hydroxyacyl-CoA dehydrogenase / enoyl-CoA hydratase / 3-hydroxybutyryl-CoA epimerase: CNQ36_01145, CNQ36_30880.
Step 12: 3-Oxododecanoyl-CoA <=> Decanoyl-CoA + Acetyl-CoA. Decanoyl-CoA + Acetyl-CoA <=> CoA + 3-Oxododecanoyl-CoA (R04742, EC 2.3.1.16). Catalysed by acetyl-CoA acyltransferase: CNQ36_25505.
Step 13: Decanoyl-CoA => trans-Dec-2-enoyl-CoA. Decanoyl-CoA + FAD <=> trans-Dec-2-enoyl-CoA + FADH2 (R04754, EC 1.3.8.7, 1.3.8.8). Catalysed by acyl-CoA dehydrogenase: CNQ36_07145, CNQ36_25200; long-chain-acyl-CoA dehydrogenase: CNQ36_01155, CNQ36_12595.
Step 14: trans-Dec-2-enoyl-CoA <=> (S)-Hydroxydecanoyl-CoA. (S)-Hydroxydecanoyl-CoA <=> trans-Dec-2-enoyl-CoA + H2O (R04744, EC 4.2.1.17). Catalysed by enoyl-CoA hydratase: CNQ36_24895; 3-hydroxyacyl-CoA dehydrogenase / enoyl-CoA hydratase / 3-hydroxybutyryl-CoA epimerase: CNQ36_01145, CNQ36_30880.
Step 15: (S)-Hydroxydecanoyl-CoA <=> 3-Oxodecanoyl-CoA. Reaction R04743.
Step 16: 3-Oxodecanoyl-CoA <=> Octanoyl-CoA + Acetyl-CoA. Octanoyl-CoA + Acetyl-CoA <=> CoA + 3-Oxodecanoyl-CoA (R03778, EC 2.3.1.16). Catalysed by acetyl-CoA acyltransferase: CNQ36_25505.
Step 17: Octanoyl-CoA => trans-Oct-2-enoyl-CoA. Octanoyl-CoA + FAD <=> trans-Oct-2-enoyl-CoA + FADH2 (R03777, EC 1.3.8.7, 1.3.8.8). Catalysed by acyl-CoA dehydrogenase: CNQ36_07145, CNQ36_25200; long-chain-acyl-CoA dehydrogenase: CNQ36_01155, CNQ36_12595.
Step 18: trans-Oct-2-enoyl-CoA <=> (S)-3-Hydroxyoctanoyl-CoA. (S)-3-Hydroxyoctanoyl-CoA <=> trans-Oct-2-enoyl-CoA + H2O (R04746, EC 4.2.1.17). Catalysed by enoyl-CoA hydratase: CNQ36_24895; 3-hydroxyacyl-CoA dehydrogenase / enoyl-CoA hydratase / 3-hydroxybutyryl-CoA epimerase: CNQ36_01145, CNQ36_30880.
Step 19: (S)-3-Hydroxyoctanoyl-CoA <=> 3-Oxooctanoyl-CoA. (S)-3-Hydroxyoctanoyl-CoA + NAD+ <=> 3-Oxooctanoyl-CoA + NADH + H+ (R04745, EC 1.1.1.35). Catalysed by 3-hydroxyacyl-CoA dehydrogenase / enoyl-CoA hydratase / 3-hydroxybutyryl-CoA epimerase: CNQ36_01145, CNQ36_30880.
Step 20: 3-Oxooctanoyl-CoA <=> Hexanoyl-CoA + Acetyl-CoA. Hexanoyl-CoA + Acetyl-CoA <=> CoA + 3-Oxooctanoyl-CoA (R04747, EC 2.3.1.16). Catalysed by acetyl-CoA acyltransferase: CNQ36_25505.
Step 21: Hexanoyl-CoA => trans-Hex-2-enoyl-CoA. Hexanoyl-CoA + FAD <=> trans-Hex-2-enoyl-CoA + FADH2 (R04751, EC 1.3.8.1, 1.3.8.7, 1.3.8.8). Catalysed by butyryl-CoA dehydrogenase: CNQ36_07195; acyl-CoA dehydrogenase: CNQ36_07145, CNQ36_25200; long-chain-acyl-CoA dehydrogenase: CNQ36_01155, CNQ36_12595.
Step 22: trans-Hex-2-enoyl-CoA <=> (S)-Hydroxyhexanoyl-CoA. (S)-Hydroxyhexanoyl-CoA <=> trans-Hex-2-enoyl-CoA + H2O (R04749, EC 4.2.1.17). Catalysed by enoyl-CoA hydratase: CNQ36_24895; 3-hydroxyacyl-CoA dehydrogenase / enoyl-CoA hydratase / 3-hydroxybutyryl-CoA epimerase: CNQ36_01145, CNQ36_30880.
Step 23: (S)-Hydroxyhexanoyl-CoA <=> 3-Oxohexanoyl-CoA. (S)-Hydroxyhexanoyl-CoA + NAD+ <=> 3-Oxohexanoyl-CoA + NADH + H+ (R04748, EC 1.1.1.35). Catalysed by 3-hydroxyacyl-CoA dehydrogenase / enoyl-CoA hydratase / 3-hydroxybutyryl-CoA epimerase: CNQ36_01145, CNQ36_30880.
Step 24: 3-Oxohexanoyl-CoA <=> Butanoyl-CoA + Acetyl-CoA. Acetyl-CoA + Butanoyl-CoA <=> CoA + 3-Oxohexanoyl-CoA (R01177, EC 2.3.1.16, 2.3.1.9). Catalysed by acetyl-CoA C-acetyltransferase: CNQ36_01150, CNQ36_14075, CNQ36_20225, CNQ36_24605, CNQ36_29535, CNQ36_30875; acetyl-CoA acyltransferase: CNQ36_25505.
Step 25: Butanoyl-CoA <=> Crotonoyl-CoA. Butanoyl-CoA + FAD <=> FADH2 + Crotonoyl-CoA (R01175, EC 1.3.8.1, 1.3.8.7). Catalysed by butyryl-CoA dehydrogenase: CNQ36_07195; acyl-CoA dehydrogenase: CNQ36_07145, CNQ36_25200.
Step 26: Crotonoyl-CoA <=> (S)-3-Hydroxybutanoyl-CoA. (S)-3-Hydroxybutanoyl-CoA <=> Crotonoyl-CoA + H2O (R03026, EC 4.2.1.17). Catalysed by enoyl-CoA hydratase: CNQ36_24895; 3-hydroxyacyl-CoA dehydrogenase / enoyl-CoA hydratase / 3-hydroxybutyryl-CoA epimerase: CNQ36_01145, CNQ36_30880.
Step 27: (S)-3-Hydroxybutanoyl-CoA <=> Acetoacetyl-CoA. (S)-3-Hydroxybutanoyl-CoA + NAD+ <=> Acetoacetyl-CoA + NADH + H+ (R01975, EC 1.1.1.35). Catalysed by 3-hydroxyacyl-CoA dehydrogenase / enoyl-CoA hydratase / 3-hydroxybutyryl-CoA epimerase: CNQ36_01145, CNQ36_30880.
Step 28: Acetoacetyl-CoA <=> Acetyl-CoA. 2 Acetyl-CoA <=> CoA + Acetoacetyl-CoA (R00238, EC 2.3.1.16, 2.3.1.9). Catalysed by acetyl-CoA C-acetyltransferase: CNQ36_01150, CNQ36_14075, CNQ36_20225, CNQ36_24605, CNQ36_29535, CNQ36_30875; acetyl-CoA acyltransferase: CNQ36_25505.

[Fatty acid biosynthesis, initiation (module M00082, partly present)]
Step 1: Acetyl-CoA => Malonyl-CoA. ATP + Acetyl-CoA + HCO3- <=> ADP + Orthophosphate + Malonyl-CoA (R00742, EC 6.4.1.2). Catalysed by acetyl-CoA/propionyl-CoA/long-chain acyl-CoA carboxylase, biotin carboxylase, biotin carboxyl carrier protein: CNQ36_22195.
Step 2: Malonyl-CoA => Malonyl-[acyl-carrier protein]. Malonyl-CoA + Acyl-carrier protein <=> CoA + Malonyl-[acyl-carrier protein] (R01626, EC 2.3.1.39). Catalysed by [acyl-carrier-protein] S-malonyltransferase: CNQ36_10145, CNQ36_10875.
Step 3: From the substrate of step 1: Acetyl-CoA => Acetyl-[acyl-carrier protein]. Reaction R01624.
Step 4: Acetyl-[acyl-carrier protein] + Malonyl-[acyl-carrier protein] => Acetoacetyl-[acp]. Acetyl-[acyl-carrier protein] + Malonyl-[acyl-carrier protein] <=> Acetoacetyl-[acp] + CO2 + Acyl-carrier protein (R04355, EC 2.3.1.179). Catalysed by 3-oxoacyl-[acyl-carrier-protein] synthase II: CNQ36_10215, CNQ36_10225, CNQ36_10340, CNQ36_10345, fabF (CNQ36_10890), CNQ36_24055.
Alternative to steps 3-4: Acetyl-CoA + Malonyl-[acyl-carrier protein] => Acetoacetyl-[acp]. Acetyl-CoA + Malonyl-[acyl-carrier protein] <=> Acetoacetyl-[acp] + CoA + CO2 (R10707, EC 2.3.1.180). Catalysed by 3-oxoacyl-[acyl-carrier-protein] synthase III: CNQ36_10880, CNQ36_27555.

[Further reactions]
Acetoacetyl-[acp] => (3R)-3-Hydroxybutanoyl-[acyl-carrier protein]. (3R)-3-Hydroxybutanoyl-[acyl-carrier protein] + NADP+ <=> Acetoacetyl-[acp] + NADPH + H+ (R04533, EC 1.1.1.100). Catalysed by 3-oxoacyl-[acyl-carrier protein] reductase: CNQ36_05295, fabG (CNQ36_07760), CNQ36_07875, fabG (CNQ36_10190), CNQ36_20220, CNQ36_21030, CNQ36_26715, CNQ36_33545.
(3R)-3-Hydroxybutanoyl-[acyl-carrier protein] => But-2-enoyl-[acyl-carrier protein]. (3R)-3-Hydroxybutanoyl-[acyl-carrier protein] <=> But-2-enoyl-[acyl-carrier protein] + H2O (R04428, EC 4.2.1.59). Catalysed by 3-hydroxyacyl-[acyl-carrier-protein] dehydratase: CNQ36_10195, CNQ36_10200.
Butyryl-[acp] + Malonyl-[acyl-carrier protein] => 3-Oxohexanoyl-[acp]. Butyryl-[acp] + Malonyl-[acyl-carrier protein] <=> 3-Oxohexanoyl-[acp] + CO2 + Acyl-carrier protein (R04952, EC 2.3.1.179). Catalysed by 3-oxoacyl-[acyl-carrier-protein] synthase II: CNQ36_10215, CNQ36_10225, CNQ36_10340, CNQ36_10345, fabF, CNQ36_24055.
3-Oxohexanoyl-[acp] => (3R)-3-Hydroxyhexanoyl-[acyl-carrier protein]. (3R)-3-Hydroxyhexanoyl-[acyl-carrier protein] + NADP+ <=> 3-Oxohexanoyl-[acp] + NADPH + H+ (R04953, EC 1.1.1.100). Catalysed by 3-oxoacyl-[acyl-carrier protein] reductase: CNQ36_05295, fabG, CNQ36_07875, CNQ36_20220, CNQ36_21030, CNQ36_26715, CNQ36_33545.
(3R)-3-Hydroxyhexanoyl-[acyl-carrier protein] => trans-Hex-2-enoyl-[acp]. (3R)-3-Hydroxyhexanoyl-[acyl-carrier protein] <=> trans-Hex-2-enoyl-[acp] + H2O (R04954, EC 4.2.1.59). Catalysed by 3-hydroxyacyl-[acyl-carrier-protein] dehydratase: CNQ36_10195, CNQ36_10200.
Hexanoyl-[acp] + Malonyl-[acyl-carrier protein] => 3-Oxooctanoyl-[acp]. Hexanoyl-[acp] + Malonyl-[acyl-carrier protein] <=> 3-Oxooctanoyl-[acp] + CO2 + Acyl-carrier protein (R04957, EC 2.3.1.179). Catalysed by 3-oxoacyl-[acyl-carrier-protein] synthase II: CNQ36_10215, CNQ36_10225, CNQ36_10340, CNQ36_10345, fabF, CNQ36_24055.
3-Oxooctanoyl-[acp] => (3R)-3-Hydroxyoctanoyl-[acyl-carrier protein]. (3R)-3-Hydroxyoctanoyl-[acyl-carrier protein] + NADP+ <=> 3-Oxooctanoyl-[acp] + NADPH + H+ (R04536, EC 1.1.1.100). Catalysed by 3-oxoacyl-[acyl-carrier protein] reductase: CNQ36_05295, fabG, CNQ36_07875, CNQ36_20220, CNQ36_21030, CNQ36_26715, CNQ36_33545.
(3R)-3-Hydroxyoctanoyl-[acyl-carrier protein] => trans-Oct-2-enoyl-[acp]. (3R)-3-Hydroxyoctanoyl-[acyl-carrier protein] <=> trans-Oct-2-enoyl-[acp] + H2O (R04537, EC 4.2.1.59). Catalysed by 3-hydroxyacyl-[acyl-carrier-protein] dehydratase: CNQ36_10195, CNQ36_10200.
Octanoyl-[acp] + Malonyl-[acyl-carrier protein] => 3-Oxodecanoyl-[acp]. Octanoyl-[acp] + Malonyl-[acyl-carrier protein] <=> 3-Oxodecanoyl-[acp] + CO2 + Acyl-carrier protein (R04960, EC 2.3.1.179). Catalysed by 3-oxoacyl-[acyl-carrier-protein] synthase II: CNQ36_10215, CNQ36_10225, CNQ36_10340, CNQ36_10345, fabF, CNQ36_24055.
3-Oxodecanoyl-[acp] => (3R)-3-Hydroxydecanoyl-[acyl-carrier protein]. (3R)-3-Hydroxydecanoyl-[acyl-carrier protein] + NADP+ <=> 3-Oxodecanoyl-[acp] + NADPH (R04534, EC 1.1.1.100). Catalysed by 3-oxoacyl-[acyl-carrier protein] reductase: CNQ36_05295, fabG, CNQ36_07875, CNQ36_20220, CNQ36_21030, CNQ36_26715, CNQ36_33545.
(3R)-3-Hydroxydecanoyl-[acyl-carrier protein] => trans-Dec-2-enoyl-[acp]. (3R)-3-Hydroxydecanoyl-[acyl-carrier protein] <=> trans-Dec-2-enoyl-[acp] + H2O (R04535, EC 4.2.1.59). Catalysed by 3-hydroxyacyl-[acyl-carrier-protein] dehydratase: CNQ36_10195, CNQ36_10200.
Decanoyl-[acp] + Malonyl-[acyl-carrier protein] => 3-Oxododecanoyl-[acp]. Decanoyl-[acp] + Malonyl-[acyl-carrier protein] <=> 3-Oxododecanoyl-[acp] + CO2 + Acyl-carrier protein (R04963, EC 2.3.1.179). Catalysed by 3-oxoacyl-[acyl-carrier-protein] synthase II: CNQ36_10215, CNQ36_10225, CNQ36_10340, CNQ36_10345, fabF, CNQ36_24055.
3-Oxododecanoyl-[acp] => (3R)-3-Hydroxydodecanoyl-[acyl-carrier protein]. (3R)-3-Hydroxydodecanoyl-[acyl-carrier protein] + NADP+ <=> 3-Oxododecanoyl-[acp] + NADPH + H+ (R04964, EC 1.1.1.100). Catalysed by 3-oxoacyl-[acyl-carrier protein] reductase: CNQ36_05295, fabG, CNQ36_07875, CNQ36_20220, CNQ36_21030, CNQ36_26715, CNQ36_33545.
(3R)-3-Hydroxydodecanoyl-[acyl-carrier protein] => trans-Dodec-2-enoyl-[acp]. (3R)-3-Hydroxydodecanoyl-[acyl-carrier protein] <=> trans-Dodec-2-enoyl-[acp] + H2O (R04965, EC 4.2.1.59). Catalysed by 3-hydroxyacyl-[acyl-carrier-protein] dehydratase: CNQ36_10195, CNQ36_10200.
Dodecanoyl-[acyl-carrier protein] + Malonyl-[acyl-carrier protein] => 3-Oxotetradecanoyl-[acp]. Dodecanoyl-[acyl-carrier protein] + Malonyl-[acyl-carrier protein] <=> 3-Oxotetradecanoyl-[acp] + CO2 + Acyl-carrier protein (R04726, EC 2.3.1.179). Catalysed by 3-oxoacyl-[acyl-carrier-protein] synthase II: CNQ36_10215, CNQ36_10225, CNQ36_10340, CNQ36_10345, fabF, CNQ36_24055.
3-Oxotetradecanoyl-[acp] => (3R)-3-Hydroxytetradecanoyl-[acyl-carrier protein]. (3R)-3-Hydroxytetradecanoyl-[acyl-carrier protein] + NADP+ <=> 3-Oxotetradecanoyl-[acp] + NADPH + H+ (R04566, EC 1.1.1.100). Catalysed by 3-oxoacyl-[acyl-carrier protein] reductase: CNQ36_05295, fabG, CNQ36_07875, CNQ36_20220, CNQ36_21030, CNQ36_26715, CNQ36_33545.
(3R)-3-Hydroxytetradecanoyl-[acyl-carrier protein] => trans-Tetradec-2-enoyl-[acp]. (3R)-3-Hydroxytetradecanoyl-[acyl-carrier protein] <=> trans-Tetradec-2-enoyl-[acp] + H2O (R04568, EC 4.2.1.59). Catalysed by 3-hydroxyacyl-[acyl-carrier-protein] dehydratase: CNQ36_10195, CNQ36_10200.
Tetradecanoyl-[acp] + Malonyl-[acyl-carrier protein] => 3-Oxohexadecanoyl-[acp]. Tetradecanoyl-[acp] + Malonyl-[acyl-carrier protein] <=> 3-Oxohexadecanoyl-[acp] + CO2 + Acyl-carrier protein (R04968, EC 2.3.1.179). Catalysed by 3-oxoacyl-[acyl-carrier-protein] synthase II: CNQ36_10215, CNQ36_10225, CNQ36_10340, CNQ36_10345, fabF, CNQ36_24055.
3-Oxohexadecanoyl-[acp] => (3R)-3-Hydroxypalmitoyl-[acyl-carrier protein]. (3R)-3-Hydroxypalmitoyl-[acyl-carrier protein] + NADP+ <=> 3-Oxohexadecanoyl-[acp] + NADPH + H+ (R04543, EC 1.1.1.100). Catalysed by 3-oxoacyl-[acyl-carrier protein] reductase: CNQ36_05295, fabG, CNQ36_07875, CNQ36_20220, CNQ36_21030, CNQ36_26715, CNQ36_33545.
(3R)-3-Hydroxypalmitoyl-[acyl-carrier protein] => trans-Hexadec-2-enoyl-[acp]. (3R)-3-Hydroxypalmitoyl-[acyl-carrier protein] <=> trans-Hexadec-2-enoyl-[acp] + H2O (R04544, EC 4.2.1.59). Catalysed by 3-hydroxyacyl-[acyl-carrier-protein] dehydratase: CNQ36_10195, CNQ36_10200.
Hexadecanoic acid => Palmitoyl-CoA. ATP + Hexadecanoic acid + CoA <=> AMP + Palmitoyl-CoA + Diphosphate (R01280, EC 6.2.1.3). Catalysed by long-chain-fatty-acid---CoA ligase: CNQ36_02050, CNQ36_09505, CNQ36_11610, CNQ36_20230, CNQ36_27510, CNQ36_32220.
Hexadecanoyl-[acp] => 3-Oxostearoyl-[acp]. Hexadecanoyl-[acp] + Malonyl-[acyl-carrier protein] <=> 3-Oxostearoyl-[acp] + Acyl-carrier protein + CO2 (R07762, EC 2.3.1.179). Catalysed by 3-oxoacyl-[acyl-carrier-protein] synthase II: CNQ36_10215, CNQ36_10225, CNQ36_10340, CNQ36_10345, fabF, CNQ36_24055.
3-Oxostearoyl-[acp] => (3R)-3-Hydroxyoctadecanoyl-[acyl-carrier protein]. 3-Oxostearoyl-[acp] + NADPH + H+ <=> (3R)-3-Hydroxyoctadecanoyl-[acyl-carrier protein] + NADP+ (R07763, EC 1.1.1.100). Catalysed by 3-oxoacyl-[acyl-carrier protein] reductase: CNQ36_05295, fabG, CNQ36_07875, CNQ36_20220, CNQ36_21030, CNQ36_26715, CNQ36_33545.
(3R)-3-Hydroxyoctadecanoyl-[acyl-carrier protein] => (2E)-Octadecenoyl-[acp]. (3R)-3-Hydroxyoctadecanoyl-[acyl-carrier protein] <=> (2E)-Octadecenoyl-[acp] + H2O (R07764, EC 2.3.1.-, 4.2.1.-). Catalysed by 3-hydroxyacyl-[acyl-carrier-protein] dehydratase: CNQ36_10195, CNQ36_10200.
Links Octadecanoyl-[acyl-carrier protein] and Oleoyl-[acyl-carrier protein]. Octadecanoyl-[acyl-carrier protein] + 2 Reduced ferredoxin + Oxygen + 2 H+ <=> Oleoyl-[acyl-carrier protein] + 2 Oxidized ferredoxin + 2 H2O (R03370, EC 1.14.19.2). Catalysed by acyl-[acyl-carrier protein] desaturase: CNQ36_30815.
Links Stearoyl-CoA and Oleoyl-CoA. Stearoyl-CoA + 2 Ferrocytochrome b5 + Oxygen + 2 H+ <=> Oleoyl-CoA + 2 Ferricytochrome b5 + 2 H2O (R02222, EC 1.14.19.1). Catalysed by stearoyl-CoA desaturase (Delta-9 desaturase): CNQ36_14300.

[Modules complete in this genome]
beta-Oxidation, acyl-CoA synthesis (M00086)
beta-Oxidation (M00087)
